One subsystem of Path2Models BMID000000141707, a genome-scale metabolic model of Psychrobacter arcticus (strain DSM 17307 / 273-4): 12 reactions and 15 genes.
The model assigns no subsystems; reactions are grouped by the KEGG pathway of their KEGG reaction, so a group may be only a fragment of its pathway. Arrows are two-way because the pipeline did not curate directions.

1. ATP:FMN adenylyltransferase, EC 2.7.7.2
   H(+) + ATP + flavin mononucleotide <=> diphosphate(3-) + FAD  (intracellular)
   Genes: Psyc_1761 or MetaCyc_GI3A_1804_MONOMER

2. GTP 7,8-8,9-dihydrolase (diphosphate-forming), EC 3.5.4.25
   3 H2O + GTP <=> 2 H(+) + diphosphate(3-) + formate + 2,5-diamino-4-hydroxy-6-(5-phosphonatoribosylamino)pyrimidine(3-)  (intracellular)
   Genes: Psyc_0093 or Psyc_0220 or MetaCyc_GI3A_638_MONOMER or MetaCyc_GI3A_95_MONOMER or MetaCyc_GI3A_226_MONOMER

3. 2,5-Diamino-6-hydroxy-4-(5-phosphoribosylamino)-pyrimidine 2-aminohydrolase, EC 3.5.4.26
   H(+) + H2O + 2,5-diamino-4-hydroxy-6-(5-phosphonatoribosylamino)pyrimidine(3-) <=> NH4(+) + 5-amino-6-(5-phospho-D-ribosylamino)uracil  (intracellular)
   Genes: Psyc_2141 or MetaCyc_GI3A_2205_MONOMER

4. 5-amino-6-(5-phosphoribitylamino)uracil:NADP+ 1'-oxidoreductase, EC 1.1.1.193
   H(+) + 5-amino-6-(5-phospho-D-ribosylamino)uracil + NADPH <=> 5-amino-6-(5-phospho-D-ribitylamino)uracil + NADP(+)  (intracellular)
   Genes: Psyc_2141 or MetaCyc_GI3A_2205_MONOMER

5. R07280, EC 3.1.3.-
   5-amino-6-(D-ribitylamino)uracil + phosphate <=> 5-amino-6-(5-phospho-D-ribitylamino)uracil + H2O  (intracellular)

6. FMNH2:NADP+ oxidoreductase, EC 1.5.1.-, 1.5.1.29, 1.5.1.38, 1.5.1.39
   2 H(+) + flavin mononucleotide + NADPH <=> FMNH2 + NADP(+)  (intracellular)
   Genes: MetaCyc_GI3A_874_MONOMER or MetaCyc_GI3A_983_MONOMER

7. D-ribulose 5-phosphate formate-lyase (L-3,4-dihydroxybutan-2-one 4-phosphate-forming), EC 4.1.99.12
   H(+) + 1-deoxy-L-glycero-tetrulose 4-phosphate + formate <=> D-ribulose 5-phosphate(2-)  (intracellular)
   Genes: Psyc_0093 or MetaCyc_GI3A_95_MONOMER

8. ATP:riboflavin 5'-phosphotransferase, EC 2.7.1.26
   H(+) + flavin mononucleotide + ADP <=> riboflavin + ATP  (intracellular)
   Genes: Psyc_1761 or MetaCyc_GI3A_1804_MONOMER

9. 6,7-Dimethyl-8-(1-D-ribityl)lumazine:6,7-dimethyl-8-(1-D-ribityl)lumazine 2,3-butanediyltransferase, EC 2.5.1.9
   H(+) + riboflavin + 5-amino-6-(D-ribitylamino)uracil <=> H(+) + 2 6,7-dimethyl-8-(1-D-ribityl)lumazine  (intracellular)
   Genes: Psyc_2140 or MetaCyc_GI3A_2122_MONOMER or MetaCyc_GI3A_2204_MONOMER

10. 5-amino-6-(D-ribitylamino)uracil butanedionetransferase, EC 2.5.1.78, 2.5.1.9
   H(+) + 6,7-dimethyl-8-(1-D-ribityl)lumazine + 2 H2O + phosphate <=> H(+) + 1-deoxy-L-glycero-tetrulose 4-phosphate + 5-amino-6-(D-ribitylamino)uracil  (intracellular)
   Genes: Psyc_2069 or MetaCyc_GI3A_2122_MONOMER

11. CTP:riboflavin 5'-phosphotransferase, EC 2.7.1.161
   H(+) + CDP + flavin mononucleotide <=> riboflavin + CTP(3-)  (intracellular)
   Genes: Psyc_1761

12. GTP 8,9-hydrolase (phosphate-forming), EC 3.5.4.29
   3 H2O + GTP <=> 2 H(+) + 2-amino-5-formylamino-6-(1-D-ribosylamino)pyrimidin-4(3H)-one 5'-phosphate + 2 phosphate  (intracellular)
   Genes: MetaCyc_GI3A_638_MONOMER

Genes: Psyc_0093, MetaCyc_GI3A_95_MONOMER, Psyc_1761, MetaCyc_GI3A_1804_MONOMER, Psyc_0220, MetaCyc_GI3A_638_MONOMER, MetaCyc_GI3A_226_MONOMER, Psyc_2141, MetaCyc_GI3A_2205_MONOMER, Psyc_2069, MetaCyc_GI3A_2122_MONOMER, Psyc_2140, MetaCyc_GI3A_2204_MONOMER, MetaCyc_GI3A_874_MONOMER, MetaCyc_GI3A_983_MONOMER

Subsystem: Riboflavin metabolism